One subsystem of v4.1.2 (Halion1/dFBA-Y.lipo), a genome-scale metabolic model of Yarrowia lipolytica: 4 reactions and 4 genes.

1. glutamate dehydrogenase (NAD), EC 1.4.1.2
   H2O + L-glutamate + NAD → 2-oxoglutarate + ammonium + H+ + NADH  (cytoplasm)
   Genes: YALI0E09603g
   Evidence: PMID 14554197
   Note: Reaction included due to orthology and bidirectional BLAST with S. cerevisiae gene, added by getModelFromHomology

2. glutamate dehydrogenase (NADP), EC 1.4.1.4
   2-oxoglutarate + ammonium + H+ + NADPH → H2O + L-glutamate + NADP(+)  (cytoplasm)
   Genes: YALI0F17820g
   Note: Reaction included due to orthology and bidirectional BLAST with S. cerevisiae gene, added by getModelFromHomology

3. glutamine synthetase, EC 6.3.1.2
   ammonium + ATP + L-glutamate → ADP + H+ + L-glutamine + phosphate  (cytoplasm)
   Genes: YALI0F00506g
   Evidence: PMID 9611819
   Note: Reaction included due to bidirectional BLAST with S. cerevisiae gene, added by getModelFromHomology

4. glutamate synthase (NADH2), EC 1.4.1.14
   2-oxoglutarate + H+ + L-glutamine + NADH → 2 L-glutamate + NAD  (cytoplasm)
   Genes: YALI0B19998g
   Evidence: PMID 9657994
   Note: Reaction included due to orthology and bidirectional BLAST with S. cerevisiae gene, added by getModelFromHomology

Subsystem: Nitrogen metabolism